One subsystem of Clostridium beijerincki beijerinckii NCIMB 8052 (ModelSEED/ProjectNotebooks), a genome-scale metabolic model of an organism or community that the file does not name: 14 reactions and 40 genes.
The model file names no subsystems; reactions are grouped by the subsystem or pathway that their identifiers have in BiGG, VMH, KEGG or MetaCyc, so a group may be only a fragment of its pathway.

1. ATP:D-ribose 5-phosphotransferase, EC 2.7.1.15
   ATP + D-Ribose ⇌ ribose-5-phosphate + ADP  (cytosol)
   Genes: peg_3996

2. ATP:D-ribose-5-phosphate pyrophosphotransferase, EC 2.7.6.1
   ATP + ribose-5-phosphate ⇌ AMP + PRPP  (cytosol)
   Genes: peg_2400 or peg_82

3. D-Ribose-5-phosphate ketol-isomerase, EC 5.3.1.6
   ribose-5-phosphate ⇌ D-Ribulose5-phosphate  (cytosol)
   Genes: peg_405 or peg_2337 or peg_227 or peg_546 or peg_755

4. D-arabino-3-Hexulose 6-phosphate formaldehyde-lyase, EC 4.1.2.43
   D-Ribulose5-phosphate + Formaldehyde ⇌ D-arabino-6-Phospho-hex-3-ulose  (cytosol)
   Genes: peg_4565

5. D-Ribulose-5-phosphate 3-epimerase, EC 5.1.3.1
   D-Ribulose5-phosphate ⇌ D-Xylulose5-phosphate  (cytosol)
   Genes: peg_1145 or peg_527 or peg_226 or peg_545

6. Sedoheptulose-7-phosphate:D-glyceraldehyde-3-phosphate, EC 2.2.1.1
   Sedoheptulose7-phosphate + Glyceraldehyde3-phosphate ⇌ ribose-5-phosphate + D-Xylulose5-phosphate  (cytosol)
   Genes: peg_4786 or peg_4787 or peg_530 or peg_2357 or peg_4562 or peg_4372 or peg_224 or peg_543 or peg_225 or peg_544

7. D-Ribose 1,5-phosphomutase, EC 5.4.2.2, 5.4.2.7
   Ribose 1-phosphate ⇌ ribose-5-phosphate  (cytosol)
   Genes: peg_3073

8. 2-Deoxy-D-ribose 1-phosphate 1,5-phosphomutase, EC 5.4.2.7
   deoxyribose-1-phosphate ⇌ deoxyribose-5-phosphate  (cytosol)
   Genes: peg_3073

9. 2-Deoxy-D-ribose-5-phosphate acetaldehyde-lyase, EC 4.1.2.4
   deoxyribose-5-phosphate ⇌ Glyceraldehyde3-phosphate + Acetaldehyde  (cytosol)
   Genes: peg_3066 or peg_4063 or peg_742

10. 2-dehydro-3-deoxy-D-gluconate-6-phosphate, EC 4.1.2.-, 4.1.2.14
   2-Keto-3-deoxy-6-phosphogluconate ⇌ Glyceraldehyde3-phosphate + Pyruvate  (cytosol)
   Genes: peg_1817 or peg_460 or peg_2178

11. Sedoheptulose-7-phosphate:D-glyceraldehyde-3-phosphate, EC 2.2.1.2
   Sedoheptulose7-phosphate + Glyceraldehyde3-phosphate ⇌ D-Erythrose4-phosphate + D-fructose-6-phosphate  (cytosol)
   Genes: peg_2356 or peg_4563 or peg_4373 or peg_336 or peg_2703 or peg_315

12. Deoxyribokinase, EC 2.7.1.15
   ADP + deoxyribose-5-phosphate ⇌ ATP + Thyminose  (cytosol)
   Genes: peg_3996

13. ATP:2-dehydro-3-deoxy-D-gluconate 6-phosphotransferase, EC 2.7.1.178, 2.7.1.45
   ATP + 2-keto-3-deoxygluconate ⇌ 2-Keto-3-deoxy-6-phosphogluconate + ADP  (cytosol)
   Genes: peg_1818 or peg_4566 or peg_459

14. 6-Phospho-D-gluconate:NADP+ 2-oxidoreductase (decarboxylating), EC 1.1.1.351, 1.1.1.44
   NADP + 6-Phospho-D-gluconate → CO2 + D-Ribulose5-phosphate + NADPH  (cytosol)
   Genes: peg_2169

Subsystem: Pentose phosphate pathway